One subsystem of model (lasillje/MSC-Thermo), a genome-scale metabolic model of an organism or community that the file does not name: 79 reactions.
The model file names no subsystems; reactions are grouped by the subsystem or pathway that their identifiers have in BiGG, VMH, KEGG or MetaCyc, so a group may be only a fragment of its pathway.

1. Adenylate kinase, EC 2.7.4.3
   AMP C10H12N5O7P + ATP C10H12N5O13P3 <=> 2 ADP C10H12N5O10P2  (cytosol)

2. Adentylate kinase (GTP), EC 2.7.4.10, 2.7.4.4
   AMP C10H12N5O7P + GTP C10H12N5O14P3 <=> ADP C10H12N5O10P2 + GDP C10H12N5O11P2  (cytosol)

3. AMP nucleosidase, EC 3.2.2.4
   AMP C10H12N5O7P + H2O <=> Adenine + Alpha-D-Ribose 5-phosphate  (cytosol)

4. Adenine deaminase, EC 3.5.4.2
   Adenine + H2O + 0.779436 H+ => Hypoxanthine + Ammonia  (cytosol)

5. Hypoxanthine phosphoribosyltransferase (Hypoxanthine), EC 2.4.2.8
   Hypoxanthine + 5-Phospho-alpha-D-ribose 1-diphosphate <=> IMP C10H11N4O8P + Diphosphate + 0.776839 H+  (cytosol)

6. Insosine kinase, EC 2.7.1.73
   ATP C10H12N5O13P3 + Inosine <=> ADP C10H12N5O10P2 + IMP C10H11N4O8P + H+  (cytosol)

7. 5'-nucleotidase (IMP), EC 3.1.3.5, 3.1.3.99
   H2O + IMP C10H11N4O8P <=> Inosine + Phosphate  (cytosol)

8. Purine-nucleoside phosphorylase (Inosine), EC 2.4.2.1, 2.4.2.15
   Inosine + Phosphate <=> Hypoxanthine + Alpha-D-Ribose 1-phosphate + 0.112621 H+  (cytosol)

9. Purine-nucleoside phosphorylase (Deoxyinosine), EC 2.4.2.1, 2.4.2.4
   Deoxyinosine + Phosphate <=> 2-Deoxy-D-ribose 1-phosphate + Hypoxanthine + 0.112621 H+  (cytosol)

10. Deoxyuridine phosphorylase, EC 2.4.2.1, 2.4.2.2, 2.4.2.3
   Deoxyuridine + Phosphate + 0.803915 H+ <=> 2-Deoxy-D-ribose 1-phosphate + Uracil  (cytosol)

11. Purine-nucleoside phosphorylase (Deoxyadenosine), EC 2.4.2.1
   dad-2 + Phosphate <=> 2-Deoxy-D-ribose 1-phosphate + Adenine  (cytosol)

12. Purine-nucleoside phosphorylase (Deoxyguanosine), EC 2.4.2.1, 2.4.2.4
   Deoxyguanosine + Phosphate <=> 2-Deoxy-D-ribose 1-phosphate + Guanine  (cytosol)

13. Guanine deaminase, EC 3.5.4.3
   Guanine + H2O + 0.668534 H+ <=> Ammonia + Xanthine  (cytosol)

14. Purine-nucleoside phosphorylase (Xanthosine), EC 2.4.2.-, 2.4.2.1
   Phosphate + Xanthosine <=> Alpha-D-Ribose 1-phosphate + Xanthine + 0.223524 H+  (cytosol)

15. Purine-nucleoside phosphorylase (Adenosine), EC 2.4.2.1
   Adenosine + Phosphate <=> Adenine + Alpha-D-Ribose 1-phosphate  (cytosol)

16. Adenine phosphoribosyltransferase, EC 2.4.2.7, 2.4.2.8
   Adenine + 5-Phospho-alpha-D-ribose 1-diphosphate <=> AMP C10H12N5O7P + Diphosphate + 0.88946 H+  (cytosol)

17. Purine-nucleoside phosphorylase (Guanosine), EC 2.4.2.1, 2.4.2.15
   Guanosine + Phosphate <=> Guanine + Alpha-D-Ribose 1-phosphate  (cytosol)

18. Guanine phosphoribosyltransferase, EC 2.4.2.22, 2.4.2.7, 2.4.2.8
   Guanine + 5-Phospho-alpha-D-ribose 1-diphosphate <=> GMP C10H12N5O8P + Diphosphate + 0.88946 H+  (cytosol)

19. Guanylate kinase (GMP:ATP), EC 2.7.4.8
   ATP C10H12N5O13P3 + GMP C10H12N5O8P => ADP C10H12N5O10P2 + GDP C10H12N5O11P2  (cytosol)

20. Guanosine kinase, EC 2.7.1.73
   ATP C10H12N5O13P3 + Guanosine <=> ADP C10H12N5O10P2 + GMP C10H12N5O8P + H+  (cytosol)

21. 5'-nucleotidase (GMP), EC 3.1.3.5
   GMP C10H12N5O8P + H2O <=> Guanosine + Phosphate  (cytosol)

22. Nucleoside triphosphate tripolyhydrolase
   GTP C10H12N5O14P3 + H2O <=> Guanosine + Inorganic triphosphate + 2 H+  (cytosol)

23. Nucleoside triphosphate tripolyhydrolase, EC 3.1.5.1
   DGTP C10H12N5O13P3 + H2O <=> Deoxyguanosine + Inorganic triphosphate + 2 H+  (cytosol)

24. 5'-nucleotidase (dGMP), EC 3.1.3.5, 3.1.3.89
   DGMP C10H12N5O7P + H2O <=> Deoxyguanosine + Phosphate  (cytosol)

25. Nucleoside triphosphate pyrophosphorylase (gtp), EC 3.6.1.-, 3.6.1.8, 3.6.1.9
   GTP C10H12N5O14P3 + H2O <=> GMP C10H12N5O8P + Diphosphate + 1.88946 H+  (cytosol)

26. Pyrimidine-nucleoside phosphorylase (uracil), EC 2.4.2.2, 2.4.2.3
   Phosphate + Uridine + 0.833434 H+ <=> Alpha-D-Ribose 1-phosphate + Uracil  (cytosol)

27. Uracil phosphoribosyltransferase, EC 2.4.2.9
   5-Phospho-alpha-D-ribose 1-diphosphate + Uracil <=> Diphosphate + UMP C9H11N2O9P + 1.88946 H+  (cytosol)

28. 5'-nucleotidase (UMP), EC 3.1.3.5
   H2O + UMP C9H11N2O9P + 0.166566 H+ <=> Phosphate + Uridine  (cytosol)

29. Uridine kinase (GTP:Uridine), EC 2.7.1.48
   GTP C10H12N5O14P3 + Uridine <=> GDP C10H12N5O11P2 + UMP C9H11N2O9P + 1.16657 H+  (cytosol)

30. Nucleoside triphosphate pyrophosphorylase (utp), EC 3.6.1.8, 3.6.1.9
   H2O + UTP C9H11N2O15P3 <=> Diphosphate + UMP C9H11N2O9P + 1.88946 H+  (cytosol)

31. UMP kinase, EC 2.7.4.14, 2.7.4.22, 2.7.4.4
   ATP C10H12N5O13P3 + UMP C9H11N2O9P <=> ADP C10H12N5O10P2 + UDP C9H11N2O12P2  (cytosol)

32. Nucleoside-diphosphate kinase (ATP:UDP), EC 2.7.4.6
   ATP C10H12N5O13P3 + UDP C9H11N2O12P2 <=> ADP C10H12N5O10P2 + UTP C9H11N2O15P3  (cytosol)

33. Ribonucleoside triphosphate reductase  UTP, EC 1.17.4.2
   Reduced thioredoxin + UTP C9H11N2O15P3 <=> DUTP C9H11N2O14P3 + H2O + Oxidized thioredoxin + 0.437186 H+  (cytosol)

34. DCTP deaminase, EC 3.5.4.13
   DCTP C9H12N3O13P3 + H2O <=> DUTP C9H11N2O14P3 + Ammonia + 0.107943 H+  (cytosol)

35. DUTP diphosphatase, EC 3.6.1.-, 3.6.1.23, 3.6.1.9
   DUTP C9H11N2O14P3 + H2O <=> DUMP C9H11N2O8P + Diphosphate + 1.88946 H+  (cytosol)

36. Deoxyuridine kinase (ATP:Deoxyuridine), EC 2.7.1.145, 2.7.1.21
   ATP C10H12N5O13P3 + Deoxyuridine <=> ADP C10H12N5O10P2 + DUMP C9H11N2O8P + 1.19609 H+  (cytosol)

37. 5'-nucleotidase (dUMP), EC 3.1.3.5, 3.1.3.89
   DUMP C9H11N2O8P + H2O + 0.196085 H+ <=> Deoxyuridine + Phosphate  (cytosol)

38. Deoxycytidine deaminase, EC 3.5.4.5
   Deoxycytidine + H2O + 0.088142 H+ <=> Deoxyuridine + Ammonia  (cytosol)

39. Thymidylate synthase, EC 2.1.1.45
   DUMP C9H11N2O8P + 5,10-Methylenetetrahydrofolate => 7,8-Dihydrofolate + DTMP C10H13N2O8P  (cytosol)

40. DTMP kinase, EC 2.7.4.12, 2.7.4.13, 2.7.4.9
   ATP C10H12N5O13P3 + DTMP C10H13N2O8P <=> ADP C10H12N5O10P2 + DTDP C10H13N2O11P2  (cytosol)

41. Nucleoside-diphosphate kinase (ATP:dTDP), EC 2.7.4.6
   ATP C10H12N5O13P3 + DTDP C10H13N2O11P2 <=> ADP C10H12N5O10P2 + DTTP C10H13N2O14P3  (cytosol)

42. Nucleoside triphosphate pyrophosphorylase (dttp), EC 3.6.1.19, 3.6.1.9
   DTTP C10H13N2O14P3 + H2O <=> DTMP C10H13N2O8P + Diphosphate + 1.88946 H+  (cytosol)

43. 5'-nucleotidase (dTMP), EC 3.1.3.35, 3.1.3.5, 3.1.3.89
   DTMP C10H13N2O8P + H2O + 0.179223 H+ <=> Phosphate + Thymidine C10H14N2O5  (cytosol)

44. Thymidine kinase (ATP:thymidine), EC 2.7.1.145, 2.7.1.21
   ATP C10H12N5O13P3 + Thymidine C10H14N2O5 <=> ADP C10H12N5O10P2 + DTMP C10H13N2O8P + 1.17922 H+  (cytosol)

45. Uridylate kinase (dUMP), EC 2.7.4.13, 2.7.4.4, 2.7.4.9
   ATP C10H12N5O13P3 + DUMP C9H11N2O8P <=> ADP C10H12N5O10P2 + DUDP C9H11N2O11P2  (cytosol)

46. Nucleoside-diphosphate kinase (ATP:dUDP), EC 2.7.4.6
   ATP C10H12N5O13P3 + DUDP C9H11N2O11P2 <=> ADP C10H12N5O10P2 + DUTP C9H11N2O14P3  (cytosol)

47. Ribonucleoside-diphosphate reductase (UDP), EC 1.17.4.1
   Reduced thioredoxin + UDP C9H11N2O12P2 <=> DUDP C9H11N2O11P2 + H2O + Oxidized thioredoxin + 0.437186 H+  (cytosol)

48. Ribonucleoside-diphosphate reductase (ADP), EC 1.17.4.1
   ADP C10H12N5O10P2 + Reduced thioredoxin <=> DADP C10H12N5O9P2 + H2O + Oxidized thioredoxin + 0.437186 H+  (cytosol)

49. Deoxyadenylate kinase, EC 2.7.4.11, 2.7.4.13, 2.7.4.3
   ATP C10H12N5O13P3 + DAMP C10H12N5O6P <=> ADP C10H12N5O10P2 + DADP C10H12N5O9P2  (cytosol)

50. Nucleoside-diphosphate kinase (ATP:dADP), EC 2.7.4.6
   ATP C10H12N5O13P3 + DADP C10H12N5O9P2 <=> ADP C10H12N5O10P2 + DATP C10H12N5O12P3  (cytosol)

51. Nucleoside triphosphate pyrophosphorylase (datp), EC 3.6.1.19, 3.6.1.9
   DATP C10H12N5O12P3 + H2O <=> DAMP C10H12N5O6P + Diphosphate + 1.88946 H+  (cytosol)

52. 5'-nucleotidase (dAMP), EC 3.1.3.5, 3.1.3.89
   DAMP C10H12N5O6P + H2O <=> dad-2 + Phosphate  (cytosol)

53. Deoxyadenosine deaminase, EC 3.5.4.4
   dad-2 + H2O + 0.892057 H+ <=> Deoxyinosine + Ammonia  (cytosol)

54. Ribonucleoside triphosphate reductase  ATP, EC 1.17.4.2
   ATP C10H12N5O13P3 + Reduced thioredoxin <=> DATP C10H12N5O12P3 + H2O + Oxidized thioredoxin + 0.437186 H+  (cytosol)

55. Ribonucleoside-diphosphate reductase (GDP), EC 1.17.4.1
   GDP C10H12N5O11P2 + Reduced thioredoxin <=> DGDP C10H12N5O10P2 + H2O + Oxidized thioredoxin + 0.437186 H+  (cytosol)

56. Deoxyguanylate kinase (dGMP:ATP), EC 2.7.4.12, 2.7.4.13, 2.7.4.8
   ATP C10H12N5O13P3 + DGMP C10H12N5O7P <=> ADP C10H12N5O10P2 + DGDP C10H12N5O10P2  (cytosol)

57. Nucleoside-diphosphate kinase (ATP:dGDP), EC 2.7.4.6
   ATP C10H12N5O13P3 + DGDP C10H12N5O10P2 <=> ADP C10H12N5O10P2 + DGTP C10H12N5O13P3  (cytosol)

58. Nucleoside triphosphate pyrophosphorylase (dgtp), EC 3.6.1.-, 3.6.1.19, 3.6.1.9
   DGTP C10H12N5O13P3 + H2O <=> DGMP C10H12N5O7P + Diphosphate + 1.88946 H+  (cytosol)

59. Ribonucleoside triphosphate reductase  GTP, EC 1.17.4.2
   GTP C10H12N5O14P3 + Reduced thioredoxin <=> DGTP C10H12N5O13P3 + H2O + Oxidized thioredoxin + 0.437186 H+  (cytosol)

60. Ribonucleoside-diphosphate reductase (CDP), EC 1.17.4.1
   CDP C9H12N3O11P2 + Reduced thioredoxin <=> DCDP C9H12N3O10P2 + H2O + Oxidized thioredoxin + 0.437186 H+  (cytosol)

61. Cytidylate kinase (dCMP), EC 2.7.4.13, 2.7.4.14, 2.7.4.25
   ATP C10H12N5O13P3 + DCMP C9H12N3O7P <=> ADP C10H12N5O10P2 + DCDP C9H12N3O10P2  (cytosol)

62. Nucleoside-diphosphate kinase (ATP:dCDP), EC 2.7.4.6
   ATP C10H12N5O13P3 + DCDP C9H12N3O10P2 <=> ADP C10H12N5O10P2 + DCTP C9H12N3O13P3  (cytosol)

63. Nucleoside triphosphate pyrophosphorylase (dctp), EC 3.6.1.12, 3.6.1.65, 3.6.1.9
   DCTP C9H12N3O13P3 + H2O <=> DCMP C9H12N3O7P + Diphosphate + 1.88946 H+  (cytosol)

64. 5'-nucleotidase (dCMP), EC 3.1.3.5, 3.1.3.89
   DCMP C9H12N3O7P + H2O <=> Deoxycytidine + Phosphate  (cytosol)

65. Ribonucleoside triphosphate reductase  CTP, EC 1.17.4.2
   CTP C9H12N3O14P3 + Reduced thioredoxin <=> DCTP C9H12N3O13P3 + H2O + Oxidized thioredoxin + 0.437186 H+  (cytosol)

66. Xanthine phosphoribosyltransferase, EC 2.4.2.22, 2.4.2.8
   5-Phospho-alpha-D-ribose 1-diphosphate + Xanthine <=> Diphosphate + Xanthosine 5'-phosphate + 0.665936 H+  (cytosol)

67. 5'-nucleotidase (XMP), EC 3.1.3.5
   H2O + Xanthosine 5'-phosphate <=> Phosphate + Xanthosine  (cytosol)

68. Nucleoside-diphosphate kinase (ATP:GDP), EC 2.7.4.6
   ATP C10H12N5O13P3 + GDP C10H12N5O11P2 <=> ADP C10H12N5O10P2 + GTP C10H12N5O14P3  (cytosol)

69. 5'-nucleotidase (AMP), EC 3.1.3.5
   AMP C10H12N5O7P + H2O <=> Adenosine + Phosphate  (cytosol)

70. Adenosine deaminase, EC 3.5.4.4
   Adenosine + H2O + 0.892057 H+ => Inosine + Ammonia  (cytosol)

71. Adenosine kinase, EC 2.7.1.20, 2.7.1.74
   Adenosine + ATP C10H12N5O13P3 <=> ADP C10H12N5O10P2 + AMP C10H12N5O7P + H+  (cytosol)

72. Nucleoside triphosphate pyrophosphorylase (atp), EC 3.6.1.8, 3.6.1.9
   ATP C10H12N5O13P3 + H2O <=> AMP C10H12N5O7P + Diphosphate + 1.88946 H+  (cytosol)

73. CMP nucleosidase, EC 3.2.2.10
   CMP C9H12N3O8P + H2O => Cytosine + Alpha-D-Ribose 5-phosphate  (cytosol)

74. Cytosine deaminase, EC 3.5.4.1
   Cytosine + H2O + 0.892057 H+ => Ammonia + Uracil  (cytosol)

75. Cytidine kinase (GTP), EC 2.7.1.213, 2.7.1.48
   Cytidine + GTP C10H12N5O14P3 <=> CMP C9H12N3O8P + GDP C10H12N5O11P2 + H+  (cytosol)

76. Cytidylate kinase (CMP), EC 2.7.4.14, 2.7.4.25
   ATP C10H12N5O13P3 + CMP C9H12N3O8P <=> ADP C10H12N5O10P2 + CDP C9H12N3O11P2  (cytosol)

77. Nucleoside-diphosphate kinase (ATP:CDP), EC 2.7.4.6
   ATP C10H12N5O13P3 + CDP C9H12N3O11P2 <=> ADP C10H12N5O10P2 + CTP C9H12N3O14P3  (cytosol)

78. Nucleoside triphosphate pyrophosphorylase (ctp), EC 3.6.1.65, 3.6.1.8, 3.6.1.9
   CTP C9H12N3O14P3 + H2O <=> CMP C9H12N3O8P + Diphosphate + 1.88946 H+  (cytosol)

79. 5'-nucleotidase (CMP), EC 3.1.3.5, 3.1.3.91
   CMP C9H12N3O8P + H2O <=> Cytidine + Phosphate  (cytosol)

Subsystem: Nucleotide Salvage Pathway